Valine, leucine and isoleucine degradation in Ehrlichia chaffeensis str. Jax
Subsystem of 1249652.3 (emmamglass/PATHGENN), a genome-scale metabolic model of Ehrlichia chaffeensis str. Jax. It holds 8 reactions and 4 genes.
The model file names no subsystems; reactions are grouped by the subsystem or pathway that their identifiers have in BiGG, VMH, KEGG or MetaCyc, so a group may be only a fragment of its pathway.
Gene identifiers with a prefix, such as dex:HWD60_13890, appear to be sequence matches in KEGG and can belong to other species.

- Methacrylyl-CoA + H2O <=> (S)-3-Hydroxyisobutyryl-CoA in the cytosol. (S)-3-Hydroxyisobutyryl-CoA hydro-lyase (EC 4.2.1.17), encoded by dex:HWD60_13890.
- Dimethylacryloyl-CoA + H2O <=> 3-Hydroxyisovaleryl-CoA in the cytosol. Enoyl-Coa Hydratase, 3-Hydroxyisovaleryl-Coa Forming (EC 4.2.1.17), encoded by dex:HWD60_13890.
- 2-methyl-3-hydroxy-butyryl-CoA <=> Tiglyl-CoA + H2O in the cytosol. Unsaturated Acyl-Coa Hydratase (EC 4.2.1.17), encoded by dex:HWD60_13890.
- Propionyl-CoA + ATP + H2CO3 => D-methylmalonyl-CoA + ADP + Phosphate + H+ in the cytosol. Propionyl-Coa Carboxylase (EC 6.4.1.3), encoded by ech:ECH_0599 or ech:ECH_0487.
- 4MOP + TPP + H+ <=> 3-Methyl-1-hydroxybutyl-TPP + CO2 in the cytosol. 3-methyl-2-oxobutanoate dehydrogenase, 4-Methyl-2-oxopentanoate transforming (EC 1.2.4.4), encoded by phm:PSMK_10410.
- 3MOP + TPP + H+ <=> 2-Methyl-1-hydroxybutyl-TPP + CO2 in the cytosol. 3-methyl-2-oxobutanoate dehydrogenase, 3-Methyl-2-oxopentanoate transforming (EC 1.2.4.4), encoded by phm:PSMK_10410.
- 2-Methyl-1-hydroxypropyl-TPP + Lipoamide <=> TPP + S-(2-Methylpropionyl)-dihydrolipoamide in the cytosol. 3-methyl-2-oxobutanoate dehydrogenase, 2-Methyl-1-hydroxypropyl-ThPP transforming (EC 1.2.4.4), encoded by phm:PSMK_10410.
- TPP + H+ + 3-Methyl-2-oxobutanoate <=> CO2 + 2-Methyl-1-hydroxypropyl-TPP in the cytosol. 3-methyl-2-oxobutanoate dehydrogenase (EC 1.2.4.4), encoded by phm:PSMK_10410.

Genes: dex:HWD60_13890, ech:ECH_0599, ech:ECH_0487, phm:PSMK_10410